Protein export - Magnetospirillum sp. ME-1
KEGG pathway magn03060
Organism: Magnetospirillum sp. ME-1 (Prokaryotes > Bacteria > Alphaproteobacteria > Magnetospirillum)
Genes are placed on KEGG's reference pathway by orthology. The organism may not use every step.
Class: Genetic Information Processing > Folding, sorting and degradation

The protein export is the active transport of proteins from the cytoplasm to the exterior of the cell, or to the periplasmic compartment in Gram-negative bacteria. The sec dependent pathway is the general protein export system that transports newly synthesized proteins into or across the cell membrane. The translocation channel is formed from a conserved trimeric membrane protein complex, called the Sec61/SecY complex. The twin-arginine translocation (Tat) pathway is another protein transport system that transports folded proteins in bacteria, archaea, and chloroplasts. Many Tat systems comprise three functionally different membrane proteins, TatA, TatB, and TatC, but TatA and TatE seem to have overlapping functions, with TatA having by far the more important role.

Genes
  WV31_18325: preprotein translocase subunit SecY [K03076]
  WV31_18140: preprotein translocase subunit SecE [K03073]
  WV31_09090: preprotein translocase subunit SecG [K03075]
  WV31_06915: protein-export membrane protein SecD [K03072]
  WV31_06920: protein-export membrane protein SecF [K03074]
  WV31_06910: preprotein translocase subunit YajC [K03210]
  WV31_11885: membrane protein insertase YidC [K03217]
  WV31_15335: preprotein translocase subunit SecA [K03070; EC 7.4.2.8]
  WV31_12475: protein-export chaperone SecB [K03071]
  WV31_03785: signal recognition particle protein [K03106; EC 3.6.5.4]
  ffs (WV31_04275): signal recognition particle sRNA small type [K01983]
  WV31_13870: signal recognition particle-docking protein FtsY [K03110]
  WV31_18855: arsenical pump-driving ATPase [K01551; EC 7.3.2.7, 7.3.-.-]
  WV31_06855: preprotein translocase subunit TatA [K03116]
  WV31_06860: twin arginine-targeting protein translocase TatB [K03117]
  WV31_06865: twin arginine-targeting protein translocase TatC [K03118]
  WV31_08000: signal peptidase I [K03100; EC 3.4.21.89]
  WV31_01245: signal peptidase II [K03101; EC 3.4.23.36]
